One subsystem of OCT_reduced_model_CF_WT_P2_Bio141 (LewisLabUCSD/iCHO3K), a genome-scale metabolic model of an organism or community that the file does not name: 3 reactions and 2 genes.

- adenine + 5-phospho-alpha-d-ribose 1-diphosphate => amp c10h12n5o7p + diphosphate in the cytosol. adenine phosphoribosyltransferase (EC 2.4.2.7, 2.4.2.8), encoded by Aprt.
- 5-phospho-alpha-d-ribose 1-diphosphate + guanine => diphosphate + gmp c10h12n5o8p in the cytosol. guanine phosphoribosyltransferase (EC 2.4.2.22, 2.4.2.7, 2.4.2.8), encoded by Hprt1.
- 5-phospho-alpha-d-ribose 1-diphosphate + hypoxanthine => diphosphate + imp c10h11n4o8p in the cytosol. hypoxanthine phosphoribosyltransferase (Hypoxanthine) (EC 2.4.2.8), encoded by Hprt1.

Genes: Aprt, Hprt1

Subsystem: NUCLEOTIDE SALVAGE PATHWAY